type I lipoteichoic acid biosynthesis (S. aureus) in an organism or community that the file does not name
Subsystem of output (mishakula-group/BioEMMA_article), a genome-scale metabolic model of an organism or community that the file does not name. It holds 64 reactions and 9 genes.

reaction | equation | compartment | EC | gene rule | PMID
rxn00213_c0: UTP:alpha-D-glucose-1-phosphate uridylyltransferase | UTP + Glucose-1-phosphate ⇌ PPi + UDP-glucose | cytosol | 2.7.7.64, 2.7.7.9 | BJKHBEAE_01510 or BJKHBEAE_03274 | -
rxn06139_c0: ATP:1,2-diacylglycerol 3-phosphotransferase | ATP + 1,2-Diacyl-sn-glycerol ⇌ ADP + 1,2-diacyl-sn-glycerol 3-phosphate | cytosol | 2.7.1.107 | BJKHBEAE_01727 | -
rxn06043_c0: CTP:phosphatidate cytidyltransferase | CTP + 1,2-diacyl-sn-glycerol 3-phosphate ⇌ PPi + H+ + CDP-diacylglycerol | cytosol | 2.7.7.41 | BJKHBEAE_01666 or BJKHBEAE_04175 | -
rxn06045_c0: CDPdiacylglycerol:sn-glycerol-3-phosphate 3-phosphatidyltransferase | Glycerol-3-phosphate + CDP-diacylglycerol ⇌ CMP + Phosphatidylglycerophosphate | cytosol | 2.7.8.5 | BJKHBEAE_00079 | -
rxn06080_c0: Phosphatidylglycerophosphate phosphohydrolase | H2O + Phosphatidylglycerophosphate → Phosphate + H+ + Phosphatidylglycerol | cytosol | 3.1.3.27 | BJKHBEAE_01144 or BJKHBEAE_02484 or BJKHBEAE_02922 | -
rxn10107_c0: Phosphatidylglycerol phosphate phosphatase (Ecoli) | H2O + Phosphatidylglycerophosphate → Phosphate + H+ + Phospatidylglycerol (Ecoli) | cytosol | 3.1.3.27 | BJKHBEAE_01144 or BJKHBEAE_02484 or BJKHBEAE_02922 | -
rxn06306_c0: UTP:beta-L-arabinose-1-phosphate uridylyltransferase | UTP + beta-L-Arabinose 1-phosphate ⇌ PPi + UDP-L-arabinose | cytosol | 2.7.7.64, 2.7.7.9 | BJKHBEAE_01510 or BJKHBEAE_03274 | -
rxn08294_c0: diacylglycerol kinase (n-C12:0) | ATP + 1,2-Diacyl-sn-glycerol didodecanoyl → ADP + 1,2-didodecanoyl-sn-glycerol 3-phosphate | cytosol | 2.7.1.107 | BJKHBEAE_01727 | -
rxn08306_c0: CDP-diacylglycerol synthetase (n-C12:0) | CTP + 1,2-didodecanoyl-sn-glycerol 3-phosphate → PPi + H+ + CDP-1,2-didodecanoylglycerol | cytosol | 2.7.7.41 | BJKHBEAE_01666 or BJKHBEAE_04175 | -
rxn09108_c0: Phosphatidylglycerol synthase (n-C12:0) | Glycerol-3-phosphate + CDP-1,2-didodecanoylglycerol → CMP + Phosphatidylglycerophosphate didodecanoyl | cytosol | 2.7.8.5 | BJKHBEAE_00079 | -
rxn09101_c0: phosphatidylglycerol phosphate phosphatase (n-C14:0) | H2O + Phosphatidylglycerophosphate didodecanoyl → Phosphate + H+ + Phosphatidylglycerol didodecanoyl | cytosol | 3.1.3.27 | BJKHBEAE_01144 or BJKHBEAE_02484 or BJKHBEAE_02922 | -
rxn08295_c0: diacylglycerol kinase (n-C14:0) | ATP + 1,2-Diacyl-sn-glycerol ditetradecanoyl → ADP + 1,2-ditetradecanoyl-sn-glycerol 3-phosphate | cytosol | 2.7.1.107 | BJKHBEAE_01727 | -
rxn08307_c0: CDP-diacylglycerol synthetase (n-C14:0) | CTP + 1,2-ditetradecanoyl-sn-glycerol 3-phosphate → PPi + H+ + CDP-1,2-ditetradecanoylglycerol | cytosol | 2.7.7.41 | BJKHBEAE_01666 or BJKHBEAE_04175 | -
rxn09109_c0: Phosphatidylglycerol synthase (n-C14:0) | Glycerol-3-phosphate + CDP-1,2-ditetradecanoylglycerol → CMP + Phosphatidylglycerophosphate ditetradecanoyl | cytosol | 2.7.8.5 | BJKHBEAE_00079 | -
rxn09102_c0: phosphatidylglycerol phosphate phosphatase (n-C14:0) | H2O + Phosphatidylglycerophosphate ditetradecanoyl → Phosphate + H+ + Phosphatidylglycerol ditetradecanoyl | cytosol | 3.1.3.27 | BJKHBEAE_01144 or BJKHBEAE_02484 or BJKHBEAE_02922 | -
rxn08296_c0: diacylglycerol kinase (n-C14:1) | ATP + 1,2-Diacyl-sn-glycerol ditetradec-7-enoyl → ADP + 1,2-ditetradec-7-enoyl-sn-glycerol 3-phosphate | cytosol | 2.7.1.107 | BJKHBEAE_01727 | -
rxn08308_c0: CDP-diacylglycerol synthetase (n-C14:1) | CTP + 1,2-ditetradec-7-enoyl-sn-glycerol 3-phosphate → PPi + H+ + CDP-1,2-ditetradec-7-enoylglycerol | cytosol | 2.7.7.41 | BJKHBEAE_01666 or BJKHBEAE_04175 | -
rxn09110_c0: Phosphatidylglycerol synthase (n-C14:1) | Glycerol-3-phosphate + CDP-1,2-ditetradec-7-enoylglycerol → CMP + Phosphatidylglycerophosphate ditetradec-7-enoyl | cytosol | 2.7.8.5 | BJKHBEAE_00079 | -
rxn09103_c0: phosphatidylglycerol phosphate phosphatase (n-C14:1) | H2O + Phosphatidylglycerophosphate ditetradec-7-enoyl → Phosphate + H+ + Phosphatidylglycerol ditetradec-7-enoyl | cytosol | 3.1.3.27 | BJKHBEAE_01144 or BJKHBEAE_02484 or BJKHBEAE_02922 | -
rxn08297_c0: diacylglycerol kinase (n-C16:0) | ATP + 1,2-Diacyl-sn-glycerol dihexadecanoyl → ADP + 1,2-dihexadecanoyl-sn-glycerol 3-phosphate | cytosol | 2.7.1.107 | BJKHBEAE_01727 | -
rxn08309_c0: CDP-diacylglycerol synthetase (n-C16:0) | CTP + 1,2-dihexadecanoyl-sn-glycerol 3-phosphate → PPi + H+ + CDP-1,2-dihexadecanoylglycerol | cytosol | 2.7.7.41 | BJKHBEAE_01666 or BJKHBEAE_04175 | -
rxn09111_c0: Phosphatidylglycerol synthase (n-C16:0) | Glycerol-3-phosphate + CDP-1,2-dihexadecanoylglycerol → CMP + Phosphatidylglycerophosphate dihexadecanoyl | cytosol | 2.7.8.5 | BJKHBEAE_00079 | -
rxn09104_c0: phosphatidylglycerol phosphate phosphatase (n-C16:0) | H2O + Phosphatidylglycerophosphate dihexadecanoyl → Phosphate + H+ + Phosphatidylglycerol dihexadecanoyl | cytosol | 3.1.3.27 | BJKHBEAE_01144 or BJKHBEAE_02484 or BJKHBEAE_02922 | -
rxn08298_c0: diacylglycerol kinase (n-C16:1) | ATP + 1,2-Diacyl-sn-glycerol dihexadec-9-enoyl → ADP + 1,2-dihexadec-9-enoyl-sn-glycerol 3-phosphate | cytosol | 2.7.1.107 | BJKHBEAE_01727 | -
rxn08310_c0: CDP-diacylglycerol synthetase (n-C16:1) | CTP + 1,2-dihexadec-9-enoyl-sn-glycerol 3-phosphate → PPi + H+ + CDP-1,2-dihexadec-9-enoylglycerol | cytosol | 2.7.7.41 | BJKHBEAE_01666 or BJKHBEAE_04175 | -
rxn09112_c0: Phosphatidylglycerol synthase (n-C16:1) | Glycerol-3-phosphate + CDP-1,2-dihexadec-9-enoylglycerol → CMP + Phosphatidylglycerophosphate dihexadec-9-enoyl | cytosol | 2.7.8.5 | BJKHBEAE_00079 | -
rxn09105_c0: phosphatidylglycerol phosphate phosphatase (n-C16:1) | H2O + Phosphatidylglycerophosphate dihexadec-9-enoyl → Phosphate + H+ + Phosphatidylglycerol dihexadec-9-enoyl | cytosol | 3.1.3.27 | BJKHBEAE_01144 or BJKHBEAE_02484 or BJKHBEAE_02922 | -
rxn08299_c0: diacylglycerol kinase (n-C18:0) | ATP + 1,2-Diacyl-sn-glycerol dioctadecanoyl → ADP + 1,2-dioctadecanoyl-sn-glycerol 3-phosphate | cytosol | 2.7.1.107 | BJKHBEAE_01727 | -
rxn08311_c0: CDP-diacylglycerol synthetase (n-C18:0) | CTP + 1,2-dioctadecanoyl-sn-glycerol 3-phosphate → PPi + H+ + CDP-1,2-dioctadecanoylglycerol | cytosol | 2.7.7.41 | BJKHBEAE_01666 or BJKHBEAE_04175 | -
rxn09113_c0: Phosphatidylglycerol synthase (n-C18:0) | Glycerol-3-phosphate + CDP-1,2-dioctadecanoylglycerol → CMP + Phosphatidylglycerophosphate dioctadecanoyl | cytosol | 2.7.8.5 | BJKHBEAE_00079 | -
rxn09106_c0: phosphatidylglycerol phosphate phosphatase (n-C18:0) | H2O + Phosphatidylglycerophosphate dioctadecanoyl → Phosphate + H+ + Phosphatidylglycerol dioctadecanoyl | cytosol | 3.1.3.27 | BJKHBEAE_01144 or BJKHBEAE_02484 or BJKHBEAE_02922 | -
rxn08300_c0: diacylglycerol kinase (n-C18:1) | ATP + 1,2-Diacyl-sn-glycerol dioctadec-11-enoyl → ADP + 1,2-dioctadec-11-enoyl-sn-glycerol 3-phosphate | cytosol | 2.7.1.107 | BJKHBEAE_01727 | -
rxn08312_c0: CDP-diacylglycerol synthetase (n-C18:1) | CTP + 1,2-dioctadec-11-enoyl-sn-glycerol 3-phosphate → PPi + H+ + CDP-1,2-dioctadec-11-enoylglycerol | cytosol | 2.7.7.41 | BJKHBEAE_01666 or BJKHBEAE_04175 | -
rxn09114_c0: Phosphatidylglycerol synthase (n-C18:1) | Glycerol-3-phosphate + CDP-1,2-dioctadec-11-enoylglycerol → CMP + Phosphatidylglycerophosphate dioctadec-11-enoyl | cytosol | 2.7.8.5 | BJKHBEAE_00079 | -
rxn09107_c0: phosphatidylglycerol phosphate phosphatase (n-C18:1) | H2O + Phosphatidylglycerophosphate dioctadec-11-enoyl → Phosphate + H+ + Phosphatidylglycerol dioctadec-11-enoyl | cytosol | 3.1.3.27 | BJKHBEAE_01144 or BJKHBEAE_02484 or BJKHBEAE_02922 | -
rxn10253_c0: isoheptadecanoyl-Diacylglycerol kinase | ATP + 1,2-Diisoheptadecanoyl-sn-glycerol → ADP + 1,2-diisoheptadecanoyl-sn-glycerol 3-phosphate | cytosol | 2.7.1.107 | BJKHBEAE_01727 | -
rxn10220_c0: isoheptadecanoyl-phosphatidate cytidylyltransferase | CTP + 1,2-diisoheptadecanoyl-sn-glycerol 3-phosphate ⇌ PPi + H+ + CDP-1,2-diisoheptadecanoylglycerol | cytosol | 2.7.7.41 | BJKHBEAE_01666 or BJKHBEAE_04175 | -
rxn10259_c0: isoheptadecanoyl-CDPdiacylglycerol:sn-glycerol-3-phosphate 3-phosphatidyltransferase | Glycerol-3-phosphate + CDP-1,2-diisoheptadecanoylglycerol ⇌ CMP + Diisoheptadecanoylphosphatidylglycerophosphate | cytosol | 2.7.8.5 | BJKHBEAE_00079 | -
rxn10265_c0: isoheptadecanoyl-Phosphatidylglycerophosphate phosphohydrolase | H2O + Diisoheptadecanoylphosphatidylglycerophosphate → Phosphate + H+ + Diisoheptadecanoylphosphatidylglycerol | cytosol | 3.1.3.27 | BJKHBEAE_01144 or BJKHBEAE_02484 or BJKHBEAE_02922 | -
rxn10254_c0: anteisoheptadecanoyl-Diacylglycerol kinase | ATP + 1,2-Dianteisoheptadecanoyl-sn-glycerol → ADP + 1,2-dianteisoheptadecanoyl-sn-glycerol 3-phosphate | cytosol | 2.7.1.107 | BJKHBEAE_01727 | -
rxn10221_c0: anteisoheptadecanoyl-phosphatidate cytidylyltransferase | CTP + 1,2-dianteisoheptadecanoyl-sn-glycerol 3-phosphate ⇌ PPi + H+ + CDP-1,2-dianteisoheptadecanoylglycerol | cytosol | 2.7.7.41 | BJKHBEAE_01666 or BJKHBEAE_04175 | -
rxn10260_c0: anteisoheptadecanoyl-CDPdiacylglycerol:sn-glycerol-3-phosphate 3-phosphatidyltransferase | Glycerol-3-phosphate + CDP-1,2-dianteisoheptadecanoylglycerol ⇌ CMP + Dianteisoheptadecanoylphosphatidylglycerophosphate | cytosol | 2.7.8.5 | BJKHBEAE_00079 | -
rxn10266_c0: anteisoheptadecanoyl-Phosphatidylglycerophosphate phosphohydrolase | H2O + Dianteisoheptadecanoylphosphatidylglycerophosphate → Phosphate + H+ + Dianteisoheptadecanoylphosphatidylglycerol | cytosol | 3.1.3.27 | BJKHBEAE_01144 or BJKHBEAE_02484 or BJKHBEAE_02922 | -
rxn10255_c0: isotetradecanoyl-Diacylglycerol kinase | ATP + 1,2-Diisotetradecanoyl-sn-glycerol → ADP + 1,2-diisotetradecanoyl-sn-glycerol 3-phosphate | cytosol | 2.7.1.107 | BJKHBEAE_01727 | -
rxn10222_c0: isotetradecanoyl-phosphatidate cytidylyltransferase | CTP + 1,2-diisotetradecanoyl-sn-glycerol 3-phosphate ⇌ PPi + H+ + CDP-1,2-diisotetradecanoylglycerol | cytosol | 2.7.7.41 | BJKHBEAE_01666 or BJKHBEAE_04175 | -
rxn10261_c0: isotetradecanoyl-CDPdiacylglycerol:sn-glycerol-3-phosphate 3-phosphatidyltransferase | Glycerol-3-phosphate + CDP-1,2-diisotetradecanoylglycerol ⇌ CMP + Diisotetradecanoylphosphatidylglycerophosphate | cytosol | 2.7.8.5 | BJKHBEAE_00079 | -
rxn10267_c0: isotetradecanoyl-Phosphatidylglycerophosphate phosphohydrolase | H2O + Diisotetradecanoylphosphatidylglycerophosphate → Phosphate + H+ + Diisotetradecanoylphosphatidylglycerol | cytosol | 3.1.3.27 | BJKHBEAE_01144 or BJKHBEAE_02484 or BJKHBEAE_02922 | -
rxn10256_c0: isopentadecanoyl-Diacylglycerol kinase | ATP + 1,2-Diisopentadecanoyl-sn-glycerol → ADP + 1,2-diisopentadecanoyl-sn-glycerol 3-phosphate | cytosol | 2.7.1.107 | BJKHBEAE_01727 | -
rxn10223_c0: isopentadecanoyl-phosphatidate cytidylyltransferase | CTP + 1,2-diisopentadecanoyl-sn-glycerol 3-phosphate ⇌ PPi + H+ + CDP-1,2-diisopentadecanoylglycerol | cytosol | 2.7.7.41 | BJKHBEAE_01666 or BJKHBEAE_04175 | -
rxn10262_c0: isopentadecanoyl-CDPdiacylglycerol:sn-glycerol-3-phosphate 3-phosphatidyltransferase | Glycerol-3-phosphate + CDP-1,2-diisopentadecanoylglycerol ⇌ CMP + Diisopentadecanoylphosphatidylglycerophosphate | cytosol | 2.7.8.5 | BJKHBEAE_00079 | -
rxn10268_c0: isopentadecanoyl-Phosphatidylglycerophosphate phosphohydrolase | H2O + Diisopentadecanoylphosphatidylglycerophosphate → Phosphate + H+ + Diisopentadecanoylphosphatidylglycerol | cytosol | 3.1.3.27 | BJKHBEAE_01144 or BJKHBEAE_02484 or BJKHBEAE_02922 | -
rxn10257_c0: anteisopentadecanoyl-Diacylglycerol kinase | ATP + 1,2-Dianteisopentadecanoyl-sn-glycerol → ADP + 1,2-dianteisopentadecanoyl-sn-glycerol 3-phosphate | cytosol | 2.7.1.107 | BJKHBEAE_01727 | -
rxn10224_c0: anteisopentadecanoyl-phosphatidate cytidylyltransferase | CTP + 1,2-dianteisopentadecanoyl-sn-glycerol 3-phosphate ⇌ PPi + H+ + CDP-1,2-dianteisopentadecanoylglycerol | cytosol | 2.7.7.41 | BJKHBEAE_01666 or BJKHBEAE_04175 | -
rxn10263_c0: anteisopentadecanoyl-CDPdiacylglycerol:sn-glycerol-3-phosphate 3-phosphatidyltransferase | Glycerol-3-phosphate + CDP-1,2-dianteisopentadecanoylglycerol ⇌ CMP + Dianteisopentadecanoylphosphatidylglycerophosphate | cytosol | 2.7.8.5 | BJKHBEAE_00079 | -
rxn10269_c0: anteisopentadecanoyl-Phosphatidylglycerophosphate phosphohydrolase | H2O + Dianteisopentadecanoylphosphatidylglycerophosphate → Phosphate + H+ + Dianteisopentadecanoylphosphatidylglycerol | cytosol | 3.1.3.27 | BJKHBEAE_01144 or BJKHBEAE_02484 or BJKHBEAE_02922 | -
rxn10258_c0: isohexadecanoyl-Diacylglycerol kinase | ATP + 1,2-Diisohexadecanoyl-sn-glycerol → ADP + 1,2-diisohexadecanoyl-sn-glycerol 3-phosphate | cytosol | 2.7.1.107 | BJKHBEAE_01727 | -
rxn10225_c0: isohexadecanoyl-phosphatidate cytidylyltransferase | CTP + 1,2-diisohexadecanoyl-sn-glycerol 3-phosphate ⇌ PPi + H+ + CDP-1,2-diisohexadecanoylglycerol | cytosol | 2.7.7.41 | BJKHBEAE_01666 or BJKHBEAE_04175 | -
rxn10264_c0: isohexadecanoyl-CDPdiacylglycerol:sn-glycerol-3-phosphate 3-phosphatidyltransferase | Glycerol-3-phosphate + CDP-1,2-diisohexadecanoylglycerol ⇌ CMP + Diisohexadecanoylphosphatidylglycerophosphate | cytosol | 2.7.8.5 | BJKHBEAE_00079 | -
rxn10270_c0: isohexadecanoyl-Phosphatidylglycerophosphate phosphohydrolase | H2O + Diisohexadecanoylphosphatidylglycerophosphate → Phosphate + H+ + Diisohexadecanoylphosphatidylglycerol | cytosol | 3.1.3.27 | BJKHBEAE_01144 or BJKHBEAE_02484 or BJKHBEAE_02922 | -
rxn10457_c0: CDP-2-O-(3'-hydroxy)geranyl-3-O-geranyl-sn-glycerol synthase | CTP + 2-O-(3’-hydroxy)geranyl-3-O-geranyl-sn-glycerol → PPi + CDP-2-O-(3’-hydroxy)geranyl-3-O-geranyl-sn-glycerol | cytosol | 2.7.7.41 | BJKHBEAE_01666 or BJKHBEAE_04175 | -
rxn20527_c0: PGP phosphatase | H2O + phosphatidylglycerolphosphate (1-oleoyl, 2-palmitoyl) → Phosphate + (2S)-2,3-dihydroxypropyl (2R)-2-(hexadecanoyloxy)-3-[(9Z)-octadec-9-enoyloxy]propyl phosphate | cytosol | 3.1.3.27 | BJKHBEAE_01144 or BJKHBEAE_02484 or BJKHBEAE_02922 | -
rxn36936_c0: phosphatidylglycerol phosphatase | H2O + phosphatidylglycerolphosphate (1,2-di-stearoyl) → Phosphate + phosphatidylglycerol (dioctadecanoyl, n-C18:0) | cytosol | 3.1.3.27 | BJKHBEAE_01144 or BJKHBEAE_02484 or BJKHBEAE_02922 | -
rxn36937_c0: phosphatidylglycerol phosphatase | H2O + 1,2-dipalmitoyl-phosphatidylglycerol-phosphate → Phosphate + (2R)-2,3-bis(hexadecanoyloxy)propyl (2S)-2,3-dihydroxypropyl phosphate | cytosol | 3.1.3.27 | BJKHBEAE_01144 or BJKHBEAE_02484 or BJKHBEAE_02922 | -
rxn36938_c0: phosphatidylglycerol phosphatase | H2O + Phosphatidylglycerophosphate (dihexadec-9-enoyl, n-C16:1) → Phosphate + phosphatidylglycerol (dihexadec-9-enoyl, n-C16:1) | cytosol | 3.1.3.27 | BJKHBEAE_01144 or BJKHBEAE_02484 or BJKHBEAE_02922 | -